blankName (saracardoso/Metabolic_Models): Porphyrin metabolism
Organism: Homo sapiens
18 reactions and 18 genes.

reaction | equation | compartment | EC | gene rule | PMID
MAR04657 | 2-amino-3-oxoadipate + H+ -> 5-aminolevulinate + CO2 | mitochondria | 2.3.1.37 | ALAS1 or ALAS2 or CPNE7 | 7592562 Closed in the default model.
MAR04744 | 2 5-aminolevulinate -> H+ + 2 H2O + porphobilinogen | cytosol | 4.2.1.24 | ALAD | 15144063, 2394940
MAR04746 | H2O + 4 porphobilinogen -> 4 H+ + hydroxymethylbilane + 4 NH3 | cytosol | 2.5.1.61 | HMBS | 1418238
MAR04748 | hydroxymethylbilane -> H2O + uroporphyrinogen III | cytosol | 4.2.1.75 | UROS | 3138984, 6466301, 7092213
MAR04750 | 4 H+ + uroporphyrinogen III -> 4 CO2 + coproporphyrinogen III | cytosol | 4.1.1.37 | UROD | -
MAR04752 | coproporphyrinogen III + 2 H+ + O2 -> 2 CO2 + 2 H2O + protoporphyrinogen IX | cytosol | 1.3.3.3 | CPOX | 11248690, 16176984, 16239244
MAR04757 | 3 O2 + protoporphyrinogen IX -> 3 H2O2 + protoporphyrin | cytosol | 1.3.3.4 | PPOX | -
MAR04770 | coproporphyrin III + 6 H+ <-> coproporphyrinogen III | cytosol | - | - | 11281297
MAR04769 | 6 H+ + uroporphyrin I <-> uroporphyrinogen III | cytosol | - | - | 11281297
MAR04771 | H2O + uroporphyrinogen I <-> hydroxymethylbilane | cytosol | - | - | -
MAR04755 | 3 O2 + protoporphyrinogen IX -> 3 H2O2 + protoporphyrin | mitochondria | 1.3.3.4 | PPOX | 14535846, 16621625, 9578577
MAR04758 | Fe2+ [mitochondria] + protoporphyrin [mitochondria] -> 2 H+ [cytosol] + heme [mitochondria] | several | 4.99.1.1 | FECH | 11175906, 11215517, 11853551, 11947230, 1624416, 182145, 2310748, 3196293, 3702737, 406931, 6425295, 7309736, 8818224, 9712849, 9808757
MAR04764 | biliverdin + H+ + NADH -> bilirubin + NAD+ | cytosol | 1.3.1.24 | BLVRB or BLVRA | -
MAR04772 | 4 H+ + uroporphyrinogen I -> 4 CO2 + coproporphyrinogen I | cytosol | 4.1.1.37 | UROD | 17360334
MAR04773 | coproporphyrin I + 6 H+ <-> coproporphyrinogen I | cytosol | - | - | 11281297
MAR08634 | biliverdin + H+ + NADPH -> bilirubin + NADP+ | cytosol | 1.5.1.30, 1.3.1.24 | BLVRB or BLVRA | -
MAR03991 | 4 Fe2+ + 4 H+ + O2 -> 4 Fe3+ + 2 H2O | extracellular | 1.16.3.1 | CP or HPS3 or FXN or FTH1 or FTMT | 16405854, 2154449, 9162052, 9722559
MAR06395 | ascorbate + 2 Fe3+ -> dehydroascorbic acid + 2 Fe2+ + 2 H+ | extracellular | 1.-.-.- | CYBRD1 | -

Genes: CP, HPS3, FXN, FTH1, FTMT, ALAS1, ALAS2, CPNE7, ALAD, HMBS, UROS, UROD, CPOX, PPOX, FECH, BLVRB, BLVRA, CYBRD1